Glycerophospholipid metabolism - Chlamydia trachomatis A/5291
KEGG pathway ctrx00564
Organism: Chlamydia trachomatis A/5291 (Prokaryotes > Bacteria > Chlamydiota > Chlamydia)
The steps and any description are KEGG's general ones. This genome's genes are matched to them by orthology.
Class: Metabolism > Lipid metabolism

## Phosphatidylethanolamine (PE) biosynthesis, PA => PS => PE (module M00093, complete in this genome)
1) Phosphatidate => CDP-diacylglycerol. CTP + Phosphatidate <=> Diphosphate + CDP-diacylglycerol (R01799, EC 2.7.7.41). Catalysed by phosphatidate cytidylyltransferase: A5291_00484.
2) CDP-diacylglycerol => Phosphatidylserine. CDP-diacylglycerol + L-Serine <=> CMP + Phosphatidylserine (R01800, EC 2.7.8.8). Catalysed by CDP-diacylglycerol---serine O-phosphatidyltransferase: A5291_00890.
3) Phosphatidylserine => Phosphatidylethanolamine. Phosphatidylserine <=> Phosphatidylethanolamine + CO2 (R02055, EC 4.1.1.65). Catalysed by phosphatidylserine decarboxylase: A5291_00751.

## Further reactions
sn-Glycerol 3-phosphate <=> Glycerone phosphate. sn-Glycerol 3-phosphate + NAD+ <=> Glycerone phosphate + NADH + H+ (R00842, EC 1.1.1.94). Catalysed by glycerol-3-phosphate dehydrogenase (NAD(P)+): A5291_00767.
1-Acyl-sn-glycerol 3-phosphate => Phosphatidate. Phosphatidate + CoA <=> 1-Acyl-sn-glycerol 3-phosphate + Acyl-CoA (R02241, EC 2.3.1.51). Catalysed by 1-acyl-sn-glycerol-3-phosphate acyltransferase: A5291_00486, A5291_00836.
sn-Glycerol 3-phosphate <=> Glycerone phosphate. sn-Glycerol 3-phosphate + NADP+ <=> Glycerone phosphate + NADPH + H+ (R00844, EC 1.1.1.94). Catalysed by glycerol-3-phosphate dehydrogenase (NAD(P)+): A5291_00767.
sn-Glycerol 3-phosphate => 1-Acyl-sn-glycerol 3-phosphate. sn-Glycerol 3-phosphate + Acyl-CoA <=> 1-Acyl-sn-glycerol 3-phosphate + CoA (R00851, EC 2.3.1.15). Catalysed by glycerol-3-phosphate O-acyltransferase: A5291_00869.
CDP-diacylglycerol => Phosphatidylglycerophosphate. CDP-diacylglycerol + sn-Glycerol 3-phosphate <=> CMP + Phosphatidylglycerophosphate (R01801, EC 2.7.8.5). Catalysed by CDP-diacylglycerol---glycerol-3-phosphate 3-phosphatidyltransferase: A5291_00534, A5291_00857.

## Modules complete in this genome
Phosphatidylethanolamine (PE) biosynthesis, PA => PS => PE (M00093)
